KBase model GCF_000157895.3: Fatty acid biosynthesis
Organism: Mycobacterium kansasii ATCC 12478
36 reactions and 86 genes.
The model file names no subsystems; reactions are grouped by the subsystem or pathway that their identifiers have in BiGG, VMH, KEGG or MetaCyc, so a group may be only a fragment of its pathway.

reaction | equation | compartment | EC | gene rule | PMID
Butyryl-[acyl-carrier protein]:malonyl-CoA C-acyltransferase(decarboxylating, oxoacyl- and enoyl-reducing and thioester-hydrolysing) | NADPH + 2 H+ + But-2-enoyl-[acyl-carrier protein] → NADP + Butyryl-ACP | cytosol | 1.3.1.10 | MKAN_RS14945 and MKAN_RS23330 | -
butyryl-[acyl-carrier protein]:malonyl-[acyl-carrier-protein] C-acyltransferase (decarboxylating) | Butyryl-ACP + Malonyl-acyl-carrierprotein- → CO2 + 3-Oxohexanoyl-[acp] + ACP | cytosol | 2.3.1.179, 2.3.1.180, 2.3.1.41 | MKAN_RS03970 and kasA and MKAN_RS18995 and fabH and kasB | -
(3R)-3-Hydroxyhexanoyl-[acyl-carrier-protein]:NADP+ oxidoreductase | NADP + D-3-Hydroxyhexanoyl-[acp] ⇌ NADPH + 3-Oxohexanoyl-[acp] | cytosol | 1.1.1.100, 2.3.1.85, 2.3.1.86 | MKAN_RS00790 and MKAN_RS09560 and MKAN_RS25670 and MKAN_RS09400 and MKAN_RS10740 and MKAN_RS15990 and fabG and MKAN_RS15015 and MKAN_RS27910 and MKAN_RS23920 and MKAN_RS18670 and fabG1 and MKAN_RS21640 and MKAN_RS18065 | -
[Acyl-carrier-protein] acetyltransferase | CoA + H+ + hexadecanoyl-acp ⇌ Palmitoyl-CoA + ACP | cytosol | - | MKAN_RS26980 and MKAN_RS04710 and pks2 and MKAN_RS02135 and MKAN_RS06800 and MKAN_RS03220 and MKAN_RS08035 and MKAN_RS26970 and MKAN_RS26975 | -
Malonyl-CoA:[acyl-carrier-protein] S-malonyltransferase | H+ + Malonyl-CoA + ACP ⇌ CoA + Malonyl-acyl-carrierprotein- | cytosol | 2.3.1.39, 2.3.1.85, 2.3.1.86 | MKAN_RS26980 and MKAN_RS04710 and pks2 and MKAN_RS02135 and MKAN_RS06800 and MKAN_RS03220 and MKAN_RS08035 and MKAN_RS26970 and MKAN_RS26975 | -
hexanoyl-[acyl-carrier protein]:malonyl-[acyl-carrier-protein] C-acyltransferase (decarboxylating) | H+ + Hexanoyl-ACP + Malonyl-acyl-carrierprotein- → CO2 + 3-oxooctanoyl-acp + ACP | cytosol | 2.3.1.179, 2.3.1.180, 2.3.1.41 | MKAN_RS03970 and kasA and MKAN_RS18995 and fabH and kasB | -
(3R)-3-Hydroxyoctanoyl-[acyl-carrier-protein]:NADP+ oxidoreductase | NADP + (R)-3-Hydroxyoctanoyl-[acyl-carrier protein] ⇌ NADPH + H+ + 3-oxooctanoyl-acp | cytosol | 1.1.1.100, 2.3.1.85, 2.3.1.86 | MKAN_RS00790 and MKAN_RS09560 and MKAN_RS25670 and MKAN_RS09400 and MKAN_RS10740 and MKAN_RS15990 and fabG and MKAN_RS15015 and MKAN_RS27910 and MKAN_RS23920 and MKAN_RS18670 and MKAN_RS21640 and MKAN_RS18065 and fabG1 | -
acetyl-CoA:[acyl-carrier-protein] S-acetyltransferase | Acetyl-CoA + ACP ⇌ CoA + Acetyl-ACP | cytosol | 2.3.1.179, 2.3.1.180, 2.3.1.38 | MKAN_RS03970 and kasA and MKAN_RS18995 and fabH and kasB | -
Acyl-[acyl-carrier-protein]:malonyl-[acyl-carrier-protein] C-acyltransferase (decarboxylating) | Malonyl-acyl-carrierprotein- + Acetyl-ACP → CO2 + Acetoacetyl-ACP + ACP | cytosol | 2.3.1.179, 2.3.1.180, 2.3.1.41 | MKAN_RS03970 and kasA and MKAN_RS18995 and fabH and kasB | -
(3R)-3-Hydroxybutanoyl-[acyl-carrier protein]:NADP+ oxidoreductase | NADP + (R)-3-Hydroxybutanoyl-[acyl-carrier protein] ⇌ NADPH + Acetoacetyl-ACP | cytosol | 1.1.1.100, 2.3.1.85, 2.3.1.86 | MKAN_RS00790 and MKAN_RS09560 and MKAN_RS25670 and MKAN_RS09400 and MKAN_RS10740 and MKAN_RS15990 and fabG and MKAN_RS15015 and MKAN_RS27910 and MKAN_RS21640 and MKAN_RS23920 and fabG1 and MKAN_RS18670 and MKAN_RS18065 | -
Decanoyl-[acyl-carrier protein]:malonyl-[acyl-carrier-protein] C-acyltransferase (decarboxylating) | Decanoyl-ACP + Malonyl-acyl-carrierprotein- → CO2 + 3-oxododecanoyl-acp + ACP | cytosol | 2.3.1.179, 2.3.1.180, 2.3.1.41 | MKAN_RS03970 and kasA and MKAN_RS18995 and fabH and kasB | -
(3R)-3-Hydroxydodecanoyl-[acyl-carrier-protein]:NADP+ oxidoreductase | NADP + D-3-Hydroxydodecanoyl-[acp] ⇌ NADPH + 3-oxododecanoyl-acp | cytosol | 1.1.1.100, 2.3.1.85, 2.3.1.86 | MKAN_RS00790 and MKAN_RS09560 and MKAN_RS25670 and MKAN_RS09400 and MKAN_RS10740 and MKAN_RS15990 and fabG and MKAN_RS15015 and MKAN_RS27910 and MKAN_RS23920 and MKAN_RS18670 and MKAN_RS21640 and MKAN_RS18065 and fabG1 | -
dodecanoyl-[acyl-carrier-protein]:malonyl-[acyl-carrier-protein] C-acyltransferase (decarboxylating) | Dodecanoyl-ACP + Malonyl-acyl-carrierprotein- → CO2 + 3-oxotetradecanoyl-acp + ACP | cytosol | 2.3.1.179, 2.3.1.180, 2.3.1.41 | MKAN_RS03970 and kasA and MKAN_RS18995 and fabH and kasB | -
(3R)-3-Hydroxytetradecanoyl-[acyl-carrier-protein]:NADP+ oxidoreductase | NADP + HMA ⇌ NADPH + 3-oxotetradecanoyl-acp | cytosol | 1.1.1.100, 2.3.1.85, 2.3.1.86 | MKAN_RS00790 and MKAN_RS09560 and MKAN_RS25670 and MKAN_RS09400 and MKAN_RS10740 and MKAN_RS15990 and fabG and MKAN_RS15015 and MKAN_RS27910 and MKAN_RS23920 and MKAN_RS18670 and MKAN_RS21640 and MKAN_RS18065 and fabG1 | -
Tetradecanoyl-[acyl-carrier protein]:malonyl-[acyl-carrier-protein] C-acyltransferase (decarboxylating) | Myristoyl-ACP + Malonyl-acyl-carrierprotein- → CO2 + 3-oxohexadecanoyl-acp + ACP | cytosol | 2.3.1.179, 2.3.1.180, 2.3.1.41 | MKAN_RS03970 and kasA and MKAN_RS18995 and fabH and kasB | -
(3R)-3-Hydroxypalmitoyl-[acyl-carrier-protein]:NADP+ oxidoreductase | NADP + R-3-hydroxypalmitoyl-acyl-carrierprotein- ⇌ NADPH + 3-oxohexadecanoyl-acp | cytosol | 1.1.1.100, 2.3.1.85, 2.3.1.86 | MKAN_RS00790 and MKAN_RS09560 and MKAN_RS25670 and MKAN_RS09400 and MKAN_RS10740 and MKAN_RS15990 and fabG and MKAN_RS15015 and MKAN_RS27910 and MKAN_RS23920 and MKAN_RS18670 and fabG1 and MKAN_RS21640 and MKAN_RS18065 | -
Octanoyl-[acyl-carrier protein]:malonyl-[acyl-carrier-protein] C-acyltransferase (decarboxylating) | Octanoyl-ACP + Malonyl-acyl-carrierprotein- → CO2 + 3-oxodecanoyl-acp + ACP | cytosol | 2.3.1.179, 2.3.1.180, 2.3.1.41 | MKAN_RS03970 and kasA and MKAN_RS18995 and fabH and kasB | -
(3R)-3-Hydroxydecanoyl-[acyl-carrier-protein]:NADP+ oxidoreductase | NADP + (R)-3-Hydroxydecanoyl-[acyl-carrier protein] ⇌ NADPH + H+ + 3-oxodecanoyl-acp | cytosol | 1.1.1.100, 2.3.1.85, 2.3.1.86 | MKAN_RS00790 and MKAN_RS09560 and MKAN_RS25670 and MKAN_RS09400 and MKAN_RS10740 and MKAN_RS15990 and fabG and MKAN_RS15015 and MKAN_RS27910 and MKAN_RS23920 and MKAN_RS18670 and MKAN_RS21640 and MKAN_RS18065 and fabG1 | -
biotin-carboxyl-carrier-protein:carbon-dioxide ligase (ADP-forming) | ATP + H2CO3 + Holo-[carboxylase] ⇌ ADP + Phosphate + H+ + Carboxybiotin-carboxyl-carrier protein | cytosol | 6.3.4.14 | MKAN_RS20085 | -
Dodecanoyl-[acyl-carrier protein]:malonyl-CoA C-acyltransferase(decarboxylating, oxoacyl- and enoyl-reducing) | NADH + 2 H+ + (2E)-Dodecenoyl-[acp] → NAD + Dodecanoyl-ACP | cytosol | 1.3.1.9, 2.3.1.86 | inhA | -
Tetradecanoyl-[acyl-carrier protein]:malonyl-CoA C-acyltransferase(decarboxylating, oxoacyl- and enoyl-reducing and thioester-hydrolysing) | NADPH + 2 H+ + (2E)-Tetradecenoyl-[acp] → NADP + Myristoyl-ACP | cytosol | 1.3.1.10, 2.3.1.85 | MKAN_RS14945 and MKAN_RS23330 | -
Decanoyl-[acyl-carrier protein]:malonyl-CoA C-acyltransferase(decarboxylating, oxoacyl- and enoyl-reducing) | NADH + 2 H+ + (2E)-Decenoyl-[acp] → NAD + Decanoyl-ACP | cytosol | 1.3.1.9, 2.3.1.86 | inhA | -
Decanoyl-[acyl-carrier protein]:malonyl-CoA C-acyltransferase(decarboxylating, oxoacyl- and enoyl-reducing and thioester-hydrolysing) | NADPH + 2 H+ + (2E)-Decenoyl-[acp] → NADP + Decanoyl-ACP | cytosol | 1.3.1.10, 2.3.1.85 | MKAN_RS14945 and MKAN_RS23330 | -
Butyryl-[acyl-carrier protein]:malonyl-CoA C-acyltransferase(decarboxylating, oxoacyl- and enoyl-reducing) | NADH + 2 H+ + But-2-enoyl-[acyl-carrier protein] → NAD + Butyryl-ACP | cytosol | 1.3.1.9, 2.3.1.86 | inhA | -
rxn07579 | NADH + H+ + (2E)-Octadecenoyl-[acp] ⇌ NAD + Stearoyl-[acyl-carrier protein] | cytosol | 1.3.1.-, 1.3.1.9 | inhA | -
fatty-acid--CoA ligase (hexadecenoate), peroxisomal | ATP + CoA + hexadecenoate → PPi + AMP + Hexadecenoyl-CoA | cytosol | - | MKAN_RS06785 and MKAN_RS14950 and MKAN_RS05560 and MKAN_RS25565 and MKAN_RS21900 and fadD5 and MKAN_RS13085 and MKAN_RS22845 and MKAN_RS14790 and MKAN_RS24695 and MKAN_RS16865 and MKAN_RS24585 and MKAN_RS23990 and MKAN_RS27745 and MKAN_RS26240 and MKAN_RS06850 and MKAN_RS27590 and MKAN_RS15000 and fadD6 and fadD4 and fadD1 and MKAN_RS10550 and MKAN_RS23900 and MKAN_RS08040 and MKAN_RS08140 and MKAN_RS03565 and MKAN_RS05630 and fadD26 and MKAN_RS03620 and fadD17 and MKAN_RS25675 and fadD12 and MKAN_RS19650 and MKAN_RS15865 and MKAN_RS21010 and fadD3 and MKAN_RS05410 and MKAN_RS09195 and MKAN_RS03615 and MKAN_RS09260 and MKAN_RS24715 and MKAN_RS08020 and MKAN_RS11185 and fadD28 and MKAN_RS01000 and fadD2 and car and fadD11 and MKAN_RS05795 and MKAN_RS20590 and fadD8 and MKAN_RS20980 and MKAN_RS02745 | -
Hexanoyl-[acyl-carrier protein]:oxoacyl- and enoyl-reducing and thioester-hydrolysing) | NADPH + H+ + (2E)-Hexenoyl-[acp] → NADP + Hexanoyl-ACP | cytosol | 1.3.1.10, 1.3.1.39, 2.3.1.85 | MKAN_RS14945 and MKAN_RS23330 | -
Octanoyl-[acyl-carrier protein]:malonyl-CoA C-acyltransferase(decarboxylating, oxoacyl- and enoyl-reducing) | NADH + H+ + (2E)-Octenoyl-[acp] → NAD + Octanoyl-ACP | cytosol | 1.3.1.9, 2.3.1.86 | inhA | -
Palmitate:CoA ligase (AMP-forming) | ATP + CoA + Palmitate → PPi + AMP + H+ + Palmitoyl-CoA | cytosol | 6.2.1.3 | MKAN_RS06785 and MKAN_RS14950 and MKAN_RS05560 and MKAN_RS25565 and MKAN_RS21900 and fadD5 and MKAN_RS13085 and MKAN_RS22845 and MKAN_RS14790 and MKAN_RS24695 and MKAN_RS16865 and MKAN_RS23990 and MKAN_RS24585 and MKAN_RS26240 and MKAN_RS27745 and MKAN_RS06850 and MKAN_RS27590 and MKAN_RS15000 and fadD6 and fadD4 and fadD1 and MKAN_RS10550 and MKAN_RS08040 and MKAN_RS23900 and MKAN_RS08140 and MKAN_RS03565 and MKAN_RS05630 and fadD26 and MKAN_RS03620 and fadD17 and MKAN_RS25675 and fadD12 and MKAN_RS19650 and MKAN_RS15865 and MKAN_RS21010 and fadD3 and MKAN_RS05410 and MKAN_RS09195 and MKAN_RS03615 and MKAN_RS09260 and MKAN_RS08020 and MKAN_RS24715 and MKAN_RS11185 and fadD28 and MKAN_RS01000 and fadD2 and car and fadD11 and fadD8 and MKAN_RS20590 and MKAN_RS05795 and MKAN_RS20980 and MKAN_RS02745 | -
Hexadecanoyl-[acyl-carrier protein:malonyl-CoA C-acyltransferase(decarboxylating, oxoacyl- and enoyl-reducing and thioester-hydrolysing) | NADPH + H+ + (2E)-Hexadecenoyl-[acp] → NADP + hexadecanoyl-acp | cytosol | 1.3.1.10, 2.3.1.85 | MKAN_RS14945 and MKAN_RS23330 | -
Acetyl-CoA:carbon-dioxide ligase (ADP-forming) | ATP + Acetyl-CoA + H2CO3 ⇌ ADP + Phosphate + H+ + Malonyl-CoA | cytosol | 6.4.1.2 | MKAN_RS20625 | -
Dodecanoyl-[acyl-carrier protein]: malonyl-CoA C-acyltransferase(decarboxylating, oxoacyl- and enoyl-reducing and thioester-hydrolysing) | NADPH + 2 H+ + (2E)-Dodecenoyl-[acp] → NADP + Dodecanoyl-ACP | cytosol | 1.3.1.10, 1.3.1.39, 2.3.1.85 | MKAN_RS14945 and MKAN_RS23330 | -
Hexadecanoyl-[acyl-carrier protein]:malonyl-CoA C-acyltransferase(decarboxylating, oxoacyl- and enoyl-reducing) | NADH + H+ + (2E)-Hexadecenoyl-[acp] → NAD + hexadecanoyl-acp | cytosol | 1.3.1.9, 2.3.1.86 | inhA | -
Tetradecanoyl-[acyl-carrier protein]:malonyl-CoA C-acyltransferase(decarboxylating, oxoacyl- and enoyl-reducing) | NADH + 2 H+ + (2E)-Tetradecenoyl-[acp] → NAD + Myristoyl-ACP | cytosol | 1.3.1.9, 2.3.1.86 | inhA | -
Octanoyl-[acyl-carrier protein]:malonyl-CoA C-acyltransferase(decarboxylating, oxoacyl- and enoyl-reducing and thioester-hydrolysing) | NADPH + H+ + (2E)-Octenoyl-[acp] → NADP + Octanoyl-ACP | cytosol | 1.3.1.10, 1.3.1.39, 2.3.1.85 | MKAN_RS14945 and MKAN_RS23330 | -
Hexanoyl-[acyl-carrier protein]:malonyl-CoA C-acyltransferase(decarboxylating, oxoacyl- and enoyl-reducing) | NADH + H+ + (2E)-Hexenoyl-[acp] → NAD + Hexanoyl-ACP | cytosol | 1.3.1.9, 2.3.1.86 | inhA | -

Genes: MKAN_RS14945, MKAN_RS23330, MKAN_RS03970, kasA, MKAN_RS18995, fabH, kasB, MKAN_RS20085, inhA, MKAN_RS26980, MKAN_RS04710, pks2, MKAN_RS02135, MKAN_RS06800, MKAN_RS03220, MKAN_RS08035, MKAN_RS26970, MKAN_RS26975, MKAN_RS00790, MKAN_RS09560, MKAN_RS25670, MKAN_RS09400, MKAN_RS10740, MKAN_RS15990, fabG, MKAN_RS15015, MKAN_RS27910, MKAN_RS23920, MKAN_RS18670, fabG1, MKAN_RS21640, MKAN_RS18065, MKAN_RS06785, MKAN_RS14950, MKAN_RS05560, MKAN_RS25565, MKAN_RS21900, fadD5, MKAN_RS13085, MKAN_RS22845, MKAN_RS14790, MKAN_RS24695, MKAN_RS16865, MKAN_RS24585, MKAN_RS23990, MKAN_RS27745, MKAN_RS26240, MKAN_RS06850, MKAN_RS27590, MKAN_RS15000, fadD6, fadD4, fadD1, MKAN_RS10550, MKAN_RS23900, MKAN_RS08040, MKAN_RS08140, MKAN_RS03565, MKAN_RS05630, fadD26, MKAN_RS03620, fadD17, MKAN_RS25675, fadD12, MKAN_RS19650, MKAN_RS15865, MKAN_RS21010, fadD3, MKAN_RS05410, MKAN_RS09195, MKAN_RS03615, MKAN_RS09260, MKAN_RS24715, MKAN_RS08020, MKAN_RS11185, fadD28, MKAN_RS01000, fadD2, car, fadD11, MKAN_RS05795, MKAN_RS20590, fadD8, MKAN_RS20980, MKAN_RS02745, MKAN_RS20625